Microbial metabolism in diverse environments - Methanobacterium aridiramus
KEGG pathway mrid01120
Organism: Methanobacterium aridiramus (Prokaryotes > Archaea > Methanobacteriota > Methanobacterium)
Derived from the reference map by orthology, which does not show that the pathway is active here.
Only part of this genome's gene assignments is listed here.
Class: Pathway map

[Methanogenesis, CO2 => methane (module M00567, complete in this genome)]
Step 1: CO2 <=> Formylmethanofuran. Formylmethanofuran + 2 Oxidized ferredoxin + H2O <=> Methanofuran + 2 Reduced ferredoxin + CO2 + 2 H+ (R03015, EC 1.2.7.12). Catalysed by 4Fe-4S ferredoxin: FGU46_04445.
Step 2: Formylmethanofuran <=> 5-Formyl-5,6,7,8-tetrahydromethanopterin. Reaction R03390.
Step 3: 5-Formyl-5,6,7,8-tetrahydromethanopterin <=> 5,10-Methenyltetrahydromethanopterin. 5,10-Methenyltetrahydromethanopterin + H2O <=> 5-Formyl-5,6,7,8-tetrahydromethanopterin + H+ (R03464, EC 3.5.4.27). Catalysed by methenyltetrahydromethanopterin cyclohydrolase: mch (FGU46_02570).
Step 4: 5,10-Methenyltetrahydromethanopterin <=> 5,10-Methylenetetrahydromethanopterin. 5,10-Methylenetetrahydromethanopterin + Coenzyme F420 + H+ <=> 5,10-Methenyltetrahydromethanopterin + Reduced coenzyme F420 (R04456, EC 1.5.98.1). Catalysed by methylenetetrahydromethanopterin dehydrogenase: FGU46_04905.
Step 5: 5,10-Methylenetetrahydromethanopterin <=> 5-Methyl-5,6,7,8-tetrahydromethanopterin. 5,10-Methylenetetrahydromethanopterin + Reduced coenzyme F420 <=> 5-Methyl-5,6,7,8-tetrahydromethanopterin + Coenzyme F420 (R04464, EC 1.5.98.2). Catalysed by 5,10-methylenetetrahydromethanopterin reductase: mer (FGU46_07285).
Step 6: 5-Methyl-5,6,7,8-tetrahydromethanopterin + Coenzyme M => 2-(Methylthio)ethanesulfonate. 5-Methyl-5,6,7,8-tetrahydromethanopterin + Coenzyme M + 2 Sodium cation(side 1) <=> 5,6,7,8-Tetrahydromethanopterin + 2-(Methylthio)ethanesulfonate + 2 Sodium cation(side 2) (R04347, EC 7.2.1.4). Catalysed by tetrahydromethanopterin S-methyltransferase subunit A: mtrA (FGU46_03790), mtrA (FGU46_06505); tetrahydromethanopterin S-methyltransferase subunit B: mtrB (FGU46_06500); tetrahydromethanopterin S-methyltransferase subunit C: mtrC (FGU46_06495); tetrahydromethanopterin S-methyltransferase subunit D: mtrD (FGU46_06490); tetrahydromethanopterin S-methyltransferase subunit E: mtrE (FGU46_06485); tetrahydromethanopterin S-methyltransferase subunit F: mtrF (FGU46_06510); tetrahydromethanopterin S-methyltransferase subunit G: mtrG (FGU46_06515); tetrahydromethanopterin S-methyltransferase subunit H: mtrH (FGU46_06520).
Step 7: 2-(Methylthio)ethanesulfonate + Coenzyme B <=> Methane + Coenzyme M 7-mercaptoheptanoylthreonine-phosphate heterodisulfide. Coenzyme B + 2-(Methylthio)ethanesulfonate <=> Coenzyme M 7-mercaptoheptanoylthreonine-phosphate heterodisulfide + Methane (R04541, EC 2.8.4.1). Catalysed by methyl-coenzyme M reductase alpha subunit: mcrA (FGU46_06480); methyl-coenzyme M reductase beta subunit: mcrB (FGU46_06460); methyl-coenzyme M reductase gamma subunit: mcrG (FGU46_06475).
Step 8: Coenzyme M 7-mercaptoheptanoylthreonine-phosphate heterodisulfide <=> Coenzyme B + Coenzyme M. Coenzyme B + Coenzyme M + 2 Oxidized ferredoxin <=> Coenzyme M 7-mercaptoheptanoylthreonine-phosphate heterodisulfide + 2 Reduced ferredoxin + 2 H+ (R11931, EC 1.8.7.3). Catalysed by heterodisulfide reductase subunit B2: hdrB (FGU46_08640); heterodisulfide reductase subunit C2: hdrC (FGU46_08635). Alternatively: Coenzyme B + Coenzyme M + 2 Coenzyme F420 + 2 Reduced ferredoxin + 2 H+ <=> Coenzyme M 7-mercaptoheptanoylthreonine-phosphate heterodisulfide + 2 Reduced coenzyme F420 + 2 Oxidized ferredoxin (R11928, EC 1.8.98.4). Catalysed by heterodisulfide reductase subunit B2: hdrB; heterodisulfide reductase subunit C2: hdrC. Alternatively: Coenzyme B + Coenzyme M + 2 Reduced ferredoxin + 2 H+ <=> Coenzyme M 7-mercaptoheptanoylthreonine-phosphate heterodisulfide + 2 Oxidized ferredoxin + 2 Hydrogen (R11943, EC 1.8.98.5). Catalysed by heterodisulfide reductase subunit B2: hdrB; heterodisulfide reductase subunit C2: hdrC; F420-non-reducing hydrogenase large subunit: FGU46_06570; F420-non-reducing hydrogenase iron-sulfur subunit: FGU46_06560. Alternatively: Coenzyme B + Coenzyme M + 2 Reduced ferredoxin + 2 CO2 + 2 H+ <=> Coenzyme M 7-mercaptoheptanoylthreonine-phosphate heterodisulfide + 2 Oxidized ferredoxin + 2 Formate (R11944, EC 1.8.98.6). Catalysed by heterodisulfide reductase subunit B2: hdrB; heterodisulfide reductase subunit C2: hdrC; F420-non-reducing hydrogenase iron-sulfur subunit: FGU46_06560; formate dehydrogenase (coenzyme F420) alpha subunit: FGU46_06255.

[Methanogenesis, acetate => methane (module M00357, complete in this genome)]
Step 1: Acetate <=> Acetyl phosphate. Reaction R00315.
Step 2: Acetyl phosphate <=> Acetyl-CoA. Reaction R00230.
* Alternative to steps 1-2: Acetate <=> Acetyl-CoA. ATP + Acetate + CoA <=> AMP + Diphosphate + Acetyl-CoA (R00235, EC 6.2.1.1). Catalysed by acetyl-CoA synthetase: FGU46_04245.
Step 3: Acetyl-CoA <=> 5-Methyl-5,6,7,8-tetrahydromethanopterin. Acetyl-CoA + 5,6,7,8-Tetrahydromethanopterin <=> CoA + 5-Methyl-5,6,7,8-tetrahydromethanopterin + CO (R09096). Catalysed by acetyl-CoA decarbonylase/synthase, CODH/ACS complex subunit beta: cdhC (FGU46_07080); acetyl-CoA decarbonylase/synthase, CODH/ACS complex subunit delta: FGU46_07090.
Step 4: 5-Methyl-5,6,7,8-tetrahydromethanopterin + Coenzyme M => 2-(Methylthio)ethanesulfonate. Reaction R04347 (mtrA, mtrB, mtrC, mtrD, mtrE, mtrF, mtrG, mtrH), as in step 6 of module M00567.
Step 5: 2-(Methylthio)ethanesulfonate + Coenzyme B <=> Methane + Coenzyme M 7-mercaptoheptanoylthreonine-phosphate heterodisulfide. Reaction R04541 (mcrA, mcrB, mcrG), as in step 7 of module M00567.
Step 6: Coenzyme M 7-mercaptoheptanoylthreonine-phosphate heterodisulfide <=> Coenzyme B + Coenzyme M. Reaction R11931 (hdrB, hdrC), as in step 8 of module M00567. Alternatively: Reaction R11928 (hdrB, hdrC), as in step 8 of module M00567. Alternatively: Reaction R11943 (hdrB, hdrC, FGU46_06570, FGU46_06560), as in step 8 of module M00567. Alternatively: Reaction R11944 (hdrB, hdrC, FGU46_06560, FGU46_06255), as in step 8 of module M00567.

[Coenzyme M biosynthesis (module M00358, complete in this genome)]
Step 1: Phosphoenolpyruvate <=> (2R)-O-Phospho-3-sulfolactate. (2R)-O-Phospho-3-sulfolactate <=> Sulfite + Phosphoenolpyruvate (R07476, EC 4.4.1.19). Catalysed by phosphosulfolactate synthase: comA (FGU46_02830).
Step 2: (2R)-O-Phospho-3-sulfolactate <=> (2R)-3-Sulfolactate. (2R)-O-Phospho-3-sulfolactate + H2O <=> (2R)-3-Sulfolactate + Orthophosphate (R05789, EC 3.1.3.71). Catalysed by 2-phosphosulfolactate phosphatase: comB (FGU46_06385).
Step 3: (2R)-3-Sulfolactate <=> 3-Sulfopyruvate. (2R)-3-Sulfolactate + NAD+ <=> 3-Sulfopyruvate + NADH + H+ (R07136, EC 1.1.1.37). Catalysed by malate dehydrogenase: FGU46_07780.
Step 4: 3-Sulfopyruvate <=> Sulfoacetaldehyde. 3-Sulfopyruvate <=> Sulfoacetaldehyde + CO2 (R05774, EC 4.1.1.79). Catalysed by sulfopyruvate decarboxylase subunit alpha: comD (FGU46_06205); sulfopyruvate decarboxylase subunit beta: comE (FGU46_06200).
Step 5: Sulfoacetaldehyde <=> Coenzyme M. Reaction R09153.

[Incomplete reductive citrate cycle, acetyl-CoA => oxoglutarate (module M00620, complete in this genome)]
Step 1: Acetyl-CoA <=> Pyruvate. 2 Reduced ferredoxin + Acetyl-CoA + CO2 + 2 H+ <=> 2 Oxidized ferredoxin + Pyruvate + CoA (R01196, EC 1.2.7.1). Catalysed by pyruvate ferredoxin oxidoreductase alpha subunit: porA (FGU46_07200); pyruvate ferredoxin oxidoreductase gamma subunit: FGU46_07210.
Step 2: Pyruvate <=> Oxaloacetate. ATP + Pyruvate + HCO3- <=> ADP + Orthophosphate + Oxaloacetate (R00344, EC 6.4.1.1). Catalysed by pyruvate carboxylase subunit B: oadA (FGU46_06685).
Step 3: Oxaloacetate <=> (S)-Malate. (S)-Malate + NAD+ <=> Oxaloacetate + NADH + H+ (R00342, EC 1.1.1.37). Catalysed by malate dehydrogenase: FGU46_07780.
Step 4: (S)-Malate <=> Fumarate. Reaction R01082.
Step 5: Fumarate <=> Succinate. Reaction R10660.
Step 6: Succinate <=> Succinyl-CoA. ATP + Succinate + CoA <=> ADP + Orthophosphate + Succinyl-CoA (R00405, EC 6.2.1.5). Catalysed by succinyl-CoA synthetase alpha subunit: sucD (FGU46_08090); succinyl-CoA synthetase beta subunit: sucC (FGU46_04040).
Step 7: Succinyl-CoA <=> 2-Oxoglutarate. Reaction R01197.

[Pentose phosphate pathway, archaea, fructose-6P => ribose-5P (module M00580, complete in this genome)]
Step 1: D-Fructose 6-phosphate <=> D-arabino-Hex-3-ulose 6-phosphate. D-arabino-Hex-3-ulose 6-phosphate <=> D-Fructose 6-phosphate (R05339, EC 5.3.1.27). Catalysed by 6-phospho-3-hexuloisomerase: hxlB (FGU46_04480), hxlB (FGU46_08025).
Step 2: D-arabino-Hex-3-ulose 6-phosphate <=> D-Ribulose 5-phosphate. Reaction R05338.
Step 3: D-Ribulose 5-phosphate <=> D-Ribose 5-phosphate. D-Ribose 5-phosphate <=> D-Ribulose 5-phosphate (R01056, EC 5.3.1.6). Catalysed by ribose 5-phosphate isomerase A: rpiA (FGU46_09900).

[Coenzyme F430 biosynthesis, sirohydrochlorin => coenzyme F430 (module M00836, partly present)]
Step 1: Sirohydrochlorin <=> Nickel-sirohydrochlorin. Sirohydrochlorin + Nickel(2+) <=> Nickel-sirohydrochlorin + 2 H+ (R11626, EC 4.99.1.11). Catalysed by sirohydrochlorin cobalto/nickelchelatase: cfbA (FGU46_05455).
Step 2: Nickel-sirohydrochlorin <=> Nickel-sirohydrochlorin a,c-diamide. Reaction R11627.
Step 3: Nickel-sirohydrochlorin a,c-diamide <=> 15,17(3)-Seco-F430-17(3)-acid. ATP + Nickel-sirohydrochlorin a,c-diamide + 3 Reduced acceptor + H2O <=> ADP + Orthophosphate + 15,17(3)-Seco-F430-17(3)-acid + 3 Acceptor (R11628, EC 6.3.3.7). Catalysed by Ni-sirohydrochlorin a,c-diamide reductive cyclase subunit CfbC: cfbC (FGU46_02180).
Step 4: 15,17(3)-Seco-F430-17(3)-acid <=> Coenzyme F430. 15,17(3)-Seco-F430-17(3)-acid + ATP <=> Coenzyme F430 + ADP + Orthophosphate (R11629, EC 6.4.1.9). Catalysed by coenzyme F430 synthetase: cfbE (FGU46_03510).

[Further reactions]
* Acetoacetyl-CoA <=> Acetyl-CoA. 2 Acetyl-CoA <=> CoA + Acetoacetyl-CoA (R00238, EC 2.3.1.9). Catalysed by acetyl-CoA C-acetyltransferase: FGU46_01370.
* (R)-2-Hydroxybutane-1,2,4-tricarboxylate <=> (Z)-But-1-ene-1,2,4-tricarboxylate. (R)-2-Hydroxybutane-1,2,4-tricarboxylate <=> (Z)-But-1-ene-1,2,4-tricarboxylate + H2O (R03444, EC 4.2.1.114). Catalysed by methanogen homoaconitase small subunit: FGU46_01585.
* (Z)-But-1-ene-1,2,4-tricarboxylate <=> Homoisocitrate. Homoisocitrate <=> (Z)-But-1-ene-1,2,4-tricarboxylate + H2O (R04371, EC 4.2.1.114). Catalysed by methanogen homoaconitase small subunit: FGU46_01585.
* (R)-2-Hydroxybutane-1,2,4-tricarboxylate <=> Homoisocitrate (R09720, EC 4.2.1.114). Catalysed by methanogen homoaconitase small subunit: FGU46_01585.
* (R)-(Homo)2-citrate <=> cis-(Homo)2-aconitate. (R)-(Homo)2-citrate <=> cis-(Homo)2-aconitate + H2O (R10392, EC 4.2.1.114). Catalysed by methanogen homoaconitase small subunit: FGU46_01585.
* cis-(Homo)2-aconitate <=> (-)-threo-Iso(homo)2-citrate. cis-(Homo)2-aconitate + H2O <=> (-)-threo-Iso(homo)2-citrate (R10393, EC 4.2.1.114). Catalysed by methanogen homoaconitase small subunit: FGU46_01585.
* (R)-(Homo)2-citrate <=> (-)-threo-Iso(homo)2-citrate (R10391, EC 4.2.1.114). Catalysed by methanogen homoaconitase small subunit: FGU46_01585.
* (R)-(Homo)3-citrate <=> cis-(Homo)3-aconitate. (R)-(Homo)3-citrate <=> cis-(Homo)3-aconitate + H2O (R10395, EC 4.2.1.114). Catalysed by methanogen homoaconitase small subunit: FGU46_01585.
* cis-(Homo)3-aconitate <=> (-)-threo-Iso(homo)3-citrate. cis-(Homo)3-aconitate + H2O <=> (-)-threo-Iso(homo)3-citrate (R10396, EC 4.2.1.114). Catalysed by methanogen homoaconitase small subunit: FGU46_01585.
* (R)-(Homo)3-citrate <=> (-)-threo-Iso(homo)3-citrate (R10394, EC 4.2.1.114). Catalysed by methanogen homoaconitase small subunit: FGU46_01585.
* 3-Phospho-D-glycerate <=> 3-Phospho-D-glyceroyl phosphate. ATP + 3-Phospho-D-glycerate <=> ADP + 3-Phospho-D-glyceroyl phosphate (R01512, EC 2.7.2.3). Catalysed by phosphoglycerate kinase: pgk (FGU46_04010).
* D-Glyceraldehyde 3-phosphate <=> Glycerone phosphate (R01015, EC 5.3.1.1). Catalysed by triosephosphate isomerase (TIM): tpiA (FGU46_04015).
* 2-Phospho-D-glycerate <=> Phosphoenolpyruvate. 2-Phospho-D-glycerate <=> Phosphoenolpyruvate + H2O (R00658, EC 4.2.1.11). Catalysed by enolase 1/2/3: eno (FGU46_09240).
* CO2 <=> CO. CO + H2O + 2 Oxidized ferredoxin <=> CO2 + 2 Reduced ferredoxin + 2 H+ (R07157, EC 1.2.7.4). Catalysed by anaerobic carbon-monoxide dehydrogenase, CODH/ACS complex subunit alpha: cdhA (FGU46_07070).
* Acetyl-CoA + Tetrahydrofolate <=> CO + 5-Methyltetrahydrofolate. Tetrahydrofolate + Acetyl-CoA <=> 5-Methyltetrahydrofolate + CoA + CO (R10243, EC 2.1.1.258, 2.3.1.169). Catalysed by acetyl-CoA decarbonylase/synthase, CODH/ACS complex subunit delta: FGU46_07090.
* 5-Amino-6-(1-D-ribitylamino)uracil <=> 5-Amino-5-(4-hydroxybenzyl)-6-(D-ribitylimino)-5,6-dihydrouracil. 5-Amino-6-(1-D-ribitylamino)uracil + L-Tyrosine + S-Adenosyl-L-methionine <=> 5-Amino-5-(4-hydroxybenzyl)-6-(D-ribitylimino)-5,6-dihydrouracil + Iminoglycine + L-Methionine + 5'-Deoxyadenosine (R12161, EC 2.5.1.147). Catalysed by 5-amino-6-(D-ribitylamino)uracil---L-tyrosine 4-hydroxyphenyl transferase: cofH (FGU46_01525), cofH (FGU46_06810).
* (2S)-2-Phospholactate <=> (2S)-Lactyl-2-diphospho-5'-guanosine. (2S)-2-Phospholactate + GTP <=> (2S)-Lactyl-2-diphospho-5'-guanosine + Diphosphate (R09397, EC 2.7.7.68). Catalysed by 2-phospho-L-lactate/phosphoenolpyruvate guanylyltransferase: cofC (FGU46_09875).
* 4-Phospho-L-aspartate <=> L-Aspartate 4-semialdehyde. L-Aspartate 4-semialdehyde + Orthophosphate + NADP+ <=> 4-Phospho-L-aspartate + NADPH + H+ (R02291, EC 1.2.1.11). Catalysed by aspartate-semialdehyde dehydrogenase: asd (FGU46_01400).
* CO <=> Acetyl-CoA. Acetyl-CoA + Tetrahydrosarcinapterin <=> CoA + 5-Methyl-H4SPT + CO (R10219). Catalysed by acetyl-CoA decarbonylase/synthase, CODH/ACS complex subunit beta: cdhC; acetyl-CoA decarbonylase/synthase, CODH/ACS complex subunit delta: FGU46_07090.
* Phosphoenolpyruvate <=> Enolpyruvoyl-2-diphospho-5'-guanosine. Phosphoenolpyruvate + GTP <=> Enolpyruvoyl-2-diphospho-5'-guanosine + Diphosphate (R12646, EC 2.7.7.105). Catalysed by 2-phospho-L-lactate/phosphoenolpyruvate guanylyltransferase: cofC.
* (S)-4-Amino-5-oxopentanoate <=> 5-Aminolevulinate. 5-Aminolevulinate <=> (S)-4-Amino-5-oxopentanoate (R02272, EC 5.4.3.8). Catalysed by glutamate-1-semialdehyde 2,1-aminomutase: hemL (FGU46_02385).
* 5-Aminolevulinate <=> Porphobilinogen. 2 5-Aminolevulinate <=> Porphobilinogen + 2 H2O (R00036, EC 4.2.1.24). Catalysed by porphobilinogen synthase: hemB (FGU46_01010).
* Porphobilinogen <=> Hydroxymethylbilane. 4 Porphobilinogen + H2O <=> Hydroxymethylbilane + 4 Ammonia (R00084, EC 2.5.1.61). Catalysed by hydroxymethylbilane synthase: hemC (FGU46_03505).
* Uroporphyrinogen III <=> Precorrin 2. 2 S-Adenosyl-L-methionine + Uroporphyrinogen III <=> 2 S-Adenosyl-L-homocysteine + Precorrin 2 (R03194, EC 2.1.1.107). Catalysed by uroporphyrin-III C-methyltransferase: cobA (FGU46_02300).
* 2-Phospho-D-glycerate <=> 3-Phospho-D-glycerate (R01518, EC 5.4.2.12). Catalysed by 2,3-bisphosphoglycerate-independent phosphoglycerate mutase: FGU46_00830, FGU46_03010.
* Formate <=> CO2. Formate + Coenzyme F420 <=> CO2 + Reduced coenzyme F420 (R10797, EC 1.17.98.3). Catalysed by formate dehydrogenase (coenzyme F420) alpha subunit: FGU46_06255.
* Formylmethanofuran <=> Formate. Formylmethanofuran + H2O <=> Formate + Methanofuran (R08060, EC 1.2.7.12). Catalysed by 4Fe-4S ferredoxin: FGU46_04445.
* Links Coenzyme M + 5-Methyl-H4SPT and 2-(Methylthio)ethanesulfonate + Tetrahydrosarcinapterin. 5-Methyl-H4SPT + Coenzyme M + 2 Sodium cation(side 1) <=> Tetrahydrosarcinapterin + 2-(Methylthio)ethanesulfonate + 2 Sodium cation(side 2) (R12291, EC 7.2.1.4). Catalysed by tetrahydromethanopterin S-methyltransferase subunit A: mtrA; tetrahydromethanopterin S-methyltransferase subunit B: mtrB; tetrahydromethanopterin S-methyltransferase subunit C: mtrC; tetrahydromethanopterin S-methyltransferase subunit D: mtrD; tetrahydromethanopterin S-methyltransferase subunit E: mtrE; tetrahydromethanopterin S-methyltransferase subunit F: mtrF; tetrahydromethanopterin S-methyltransferase subunit G: mtrG; tetrahydromethanopterin S-methyltransferase subunit H: mtrH.
* Coenzyme F420 <=> Reduced coenzyme F420. Coenzyme F420 + Hydrogen <=> Reduced coenzyme F420 (R03025, EC 1.12.98.1). Catalysed by coenzyme F420 hydrogenase subunit gamma: frhG (FGU46_05625).
* D-Glucose 1-phosphate <=> UDP-glucose. UTP + D-Glucose 1-phosphate <=> Diphosphate + UDP-glucose (R00289, EC 2.7.7.9). Catalysed by UTP--glucose-1-phosphate uridylyltransferase: galU (FGU46_02155).
* O-Phospho-L-serine <=> L-Serine. O-Phospho-L-serine + H2O <=> L-Serine + Orthophosphate (R00582, EC 3.1.3.3). Catalysed by phosphoserine phosphatase: serB (FGU46_02105).
* D-Glucose 1-phosphate <=> alpha-D-Glucose 6-phosphate (R00959, EC 5.4.2.2). Catalysed by phosphomannomutase / phosphoglucomutase: glmM (FGU46_04275).
* L-Homoserine <=> L-Aspartate 4-semialdehyde. L-Homoserine + NAD+ <=> L-Aspartate 4-semialdehyde + NADH + H+ (R01773, EC 1.1.1.3). Catalysed by homoserine dehydrogenase: FGU46_05980.
* L-Homoserine <=> L-Aspartate 4-semialdehyde. L-Homoserine + NADP+ <=> L-Aspartate 4-semialdehyde + NADPH + H+ (R01775, EC 1.1.1.3). Catalysed by homoserine dehydrogenase: FGU46_05980.
* meso-2,6-Diaminoheptanedioate <=> L-Lysine. meso-2,6-Diaminoheptanedioate <=> L-Lysine + CO2 (R00451, EC 4.1.1.20). Catalysed by diaminopimelate decarboxylase: lysA (FGU46_05170).
* 2,3,4,5-Tetrahydrodipicolinate <=> (2S,4S)-4-Hydroxy-2,3,4,5-tetrahydrodipicolinate. 2,3,4,5-Tetrahydrodipicolinate + NAD+ + H2O <=> (2S,4S)-4-Hydroxy-2,3,4,5-tetrahydrodipicolinate + NADH + H+ (R04198, EC 1.17.1.8). Catalysed by 4-hydroxy-tetrahydrodipicolinate reductase: dapB (FGU46_01405).
* 2,3,4,5-Tetrahydrodipicolinate <=> (2S,4S)-4-Hydroxy-2,3,4,5-tetrahydrodipicolinate. 2,3,4,5-Tetrahydrodipicolinate + NADP+ + H2O <=> (2S,4S)-4-Hydroxy-2,3,4,5-tetrahydrodipicolinate + NADPH + H+ (R04199, EC 1.17.1.8). Catalysed by 4-hydroxy-tetrahydrodipicolinate reductase: dapB.
* N-Succinyl-LL-2,6-diaminoheptanedioate <=> N-Succinyl-2-L-amino-6-oxoheptanedioate. N-Succinyl-LL-2,6-diaminoheptanedioate + 2-Oxoglutarate <=> N-Succinyl-2-L-amino-6-oxoheptanedioate + L-Glutamate (R04475, EC 2.6.1.17). Catalysed by acetylornithine/N-succinyldiaminopimelate aminotransferase: FGU46_05175.
* 2,4-Diamino-6-nitrotoluene <=> 2,4-Diamino-6-hydroxylaminotoluene (R08034, EC 1.2.7.1). Catalysed by pyruvate ferredoxin oxidoreductase alpha subunit: porA; pyruvate ferredoxin oxidoreductase gamma subunit: FGU46_07210.

[Other genes on the map]
* mcrD (FGU46_06465): methyl-coenzyme M reductase subunit D [K03422]

[Modules complete in this genome]
* Coenzyme M biosynthesis (M00358)
* Methanogenesis, acetate => methane (M00357)
* Incomplete reductive citrate cycle, acetyl-CoA => oxoglutarate (M00620)
* Methanogenesis, CO2 => methane (M00567)
* Pentose phosphate pathway, archaea, fructose-6P => ribose-5P (M00580)
